EMBL GEMs Didymococcus colitermitum TAV2: Glycolysis / Gluconeogenesis
Organism: Didymococcus colitermitum TAV2
21 reactions and 28 genes.
The model file names no subsystems; reactions are grouped by the subsystem or pathway that their identifiers have in BiGG, VMH, KEGG or MetaCyc, so a group may be only a fragment of its pathway.

- Ethanol + NADP+ <=> Acetaldehyde + H+ + NADPH in the cytosol. Alcohol dehydrogenase (ethanol, NADP) (EC 1.1.1.1, 1.1.1.184, 1.1.1.2), encoded by WP_043584832.1 or WP_088179342.1.
- D-Glycerate 2-phosphate <=> H2O + Phosphoenolpyruvate in the cytosol. Enolase (EC 4.2.1.11), encoded by WP_043589676.1.
- ADP + H+ + Phosphoenolpyruvate => ATP + Pyruvate in the cytosol. Pyruvate kinase (EC 2.7.1.40), encoded by WP_043587757.1 or WP_052361707.1.
- L-Lactate + NAD+ <=> H+ + NADH + Pyruvate in the cytosol. L-lactate dehydrogenase (EC 1.1.1.27), encoded by WP_043584924.1.
- D-Glucose 1-phosphate + H2O => D-Glucose + Phosphate in the periplasm. Glucose-1-phosphatase (EC 3.1.3.10), encoded by WP_043588585.1.
- Beta D glucose 6 phosphate <=> D-Fructose 6-phosphate in the cytosol. Glucose 6 phosphate isomerase (EC 5.3.1.9), encoded by WP_043582814.1.
- ATP + D-Fructose 6-phosphate => ADP + D-Fructose 1,6-bisphosphate + H+ in the cytosol. Phosphofructokinase (EC 2.7.1.11), encoded by WP_043583258.1 or WP_043584905.1.
- D-Fructose 1,6-bisphosphate <=> Dihydroxyacetone phosphate + Glyceraldehyde 3-phosphate in the cytosol. Fructose-bisphosphate aldolase (EC 4.1.2.13), encoded by WP_043582427.1 or WP_043584691.1 or WP_043588911.1.
- Dihydroxyacetone phosphate <=> Glyceraldehyde 3-phosphate in the cytosol. Triose-phosphate isomerase (EC 5.3.1.1), encoded by WP_043587253.1.
- Glyceraldehyde 3-phosphate + NAD+ + Phosphate <=> 3-Phospho-D-glyceroyl phosphate + H+ + NADH in the cytosol. Glyceraldehyde-3-phosphate dehydrogenase (EC 1.2.1.59), encoded by WP_043587249.1.
- 3-Phospho-D-glycerate + ATP <=> 3-Phospho-D-glyceroyl phosphate + ADP in the cytosol. Phosphoglycerate kinase (EC 2.7.2.3), encoded by WP_043587251.1 or WP_043587253.1.
- D-Fructose 1,6-bisphosphate + H2O => D-Fructose 6-phosphate + Phosphate in the cytosol. Fructose-bisphosphatase (EC 3.1.3.11), encoded by WP_043588888.1.
- D-Glucose 6-phosphate <=> D-Fructose 6-phosphate in the cytosol. Glucose-6-phosphate isomerase (EC 5.3.1.9), encoded by WP_043582814.1.
- NAD+ + Dihydrolipolprotein => H+ + NADH + Lipoylprotein in the cytosol. Glycine-cleavage complex (EC 1.8.1.4), encoded by WP_043583003.1 or WP_043588927.1.
- GTP + Oxaloacetate => CO2 + GDP + Phosphoenolpyruvate in the cytosol. PEPCK re (EC 4.1.1.32), encoded by WP_043586185.1.
- D-Glycerate 2-phosphate <=> 3-Phospho-D-glycerate in the cytosol. Phosphoglycerate mutase (EC 5.4.2.12), encoded by WP_043582519.1 or WP_052361479.1.
- Glycogen => Branching glycogen in the cytosol. 1,4-alpha-glucan branching enzyme (glycogen -> bglycogen) (EC 2.4.1.18), encoded by WP_043583375.1.
- Branching glycogen + Phosphate => D-Glucose 1-phosphate in the cytosol. Glycogen phosphorylase (EC 2.4.1.1), encoded by WP_043584041.1.
- ATP + D-Glucose 1-phosphate + H+ => ADPglucose + Diphosphate in the cytosol. Glucose-1-phosphate adenylyltransferase (EC 2.7.7.27), encoded by WP_043588585.1 or WP_052361551.1.
- ADPglucose => ADP + Glycogen + H+ in the cytosol. Glycogen synthase (ADPGlc) (EC 2.4.1.21), encoded by WP_043582536.1 or WP_043585524.1 or WP_088179303.1.
- Glycogen + Phosphate => D-Glucose 1-phosphate in the cytosol. Glycogen phosphorylase, encoded by WP_043583375.1 or WP_043584041.1.

Genes: WP_043584832.1, WP_088179342.1, WP_043589676.1, WP_043582427.1, WP_043584691.1, WP_043588911.1, WP_043588888.1, WP_043588585.1, WP_043582814.1, WP_043587249.1, WP_043583003.1, WP_043588927.1, WP_043583375.1, WP_043584041.1, WP_043582536.1, WP_043585524.1, WP_088179303.1, WP_052361551.1, WP_043584924.1, WP_043586185.1, WP_043583258.1, WP_043584905.1, WP_043587251.1, WP_043587253.1, WP_043582519.1, WP_052361479.1, WP_043587757.1, WP_052361707.1